Ubiquinone and other terpenoid-quinone biosynthesis in Sphingopyxis alaskensis (strain DSM 13593 / LMG 18877 / RB2256)
Subsystem of Path2Models BMID000000141512, a genome-scale metabolic model of Sphingopyxis alaskensis (strain DSM 13593 / LMG 18877 / RB2256). It holds 22 reactions and 15 genes.
The model assigns no subsystems; reactions are grouped by the KEGG pathway of their KEGG reaction, so a group may be only a fragment of its pathway. Arrows are two-way because the pipeline did not curate directions.

reaction | equation | compartment | EC | gene rule | PMID
S-adenosyl-L-methionine:3-(all-trans-octaprenyl)benzene-1,2-diol 2-O-methyltransferase | H(+) + 2-methoxy-6-(all-trans-octaprenyl)phenol + S-adenosyl-L-homocysteine ⇌ S-adenosyl-L-methionine + 3-(all-trans-octaprenyl)benzene-1,2-diol | intracellular | 2.1.1.222, 2.1.1.64 | Sala_2143 or MetaCyc_GHHY_11_MONOMER | -
R04987 | 3-(all-trans-octaprenyl)benzene-1,2-diol + H2O + NADP(+) ⇌ H(+) + 2-octaprenylphenol + dioxygen + NADPH | intracellular | 1.14.13.- | Sala_3185 or MetaCyc_GHHY_3227_MONOMER | -
3-octaprenyl-4-hydroxybenzoate carboxy-lyase | H(+) + 4-hydroxy-3-octaprenylbenzoate ⇌ CO(2) + 2-octaprenylphenol | intracellular | 4.1.1.- | - | -
4-Hydroxyphenylpyruvate:oxygen oxidoreductase (hydroxylating,decarboxylating) | CO(2) + homogentisate ⇌ 3-(4-hydroxyphenyl)pyruvate + dioxygen | intracellular | 1.13.11.27 | Sala_3119 or MetaCyc_GHHY_3161_MONOMER | -
L-tyrosine:2-oxoglutarate aminotransferase | 2-oxoglutarate + L-tyrosine zwitterion ⇌ 3-(4-hydroxyphenyl)pyruvate + L-glutamate | intracellular | 2.6.1.1, 2.6.1.5, 2.6.1.57, 2.6.1.9 | Sala_0172 or Sala_2887 | -
2-polyprenylphenol,NADPH:oxygen oxidoreductase (6-hydroxylating) | H2O + NADP(+) + 2-Polyprenyl-6-hydroxyphenol ⇌ H(+) + dioxygen + 2-Polyprenylphenol + NADPH | intracellular | - | Sala_3185 | -
R08775 | H2O + NADP(+) + 2-Polyprenyl-3-methyl-5-hydroxy-6-methoxy-1,4-benzoquinone ⇌ H(+) + dioxygen + NADPH + 2-Polyprenyl-3-methyl-6-methoxy-1,4-benzoquinone | intracellular | 1.14.13.- | Sala_0572 | -
R08774 | S-adenosyl-L-homocysteine + 2-Polyprenyl-3-methyl-6-methoxy-1,4-benzoquinone ⇌ S-adenosyl-L-methionine + 2-Polyprenyl-6-methoxy-1,4-benzoquinone | intracellular | 2.1.1.201 | Sala_3186 | -
R08773 | H2O + 2-Polyprenyl-6-methoxy-1,4-benzoquinone ⇌ dioxygen + 2-Polyprenyl-6-methoxyphenol | intracellular | 1.14.13.- | Sala_2668 | -
S-adenosyl-L-methionine:3-polyprenylcatechol 1-O-methyltransferase | H(+) + S-adenosyl-L-homocysteine + 2-Polyprenyl-6-methoxyphenol ⇌ S-adenosyl-L-methionine + 2-Polyprenyl-6-hydroxyphenol | intracellular | 2.1.1.222 | Sala_2143 | -
R08781 | S-adenosyl-L-homocysteine + Ubiquinone ⇌ S-adenosyl-L-methionine + 2-Polyprenyl-3-methyl-5-hydroxy-6-methoxy-1,4-benzoquinone | intracellular | 2.1.1.114, 2.1.1.64 | Sala_2143 | -
R05614 | H(+) + S-adenosyl-L-homocysteine + Ubiquinone-8 ⇌ S-adenosyl-L-methionine + 5-hydroxy-6-methoxy-3-methyl-2-octaprenyl-1,4-benzoquinone | intracellular | 2.1.1.64 | Sala_2143 | -
R06859 | H(+) + Phylloquinone + S-adenosyl-L-homocysteine ⇌ S-adenosyl-L-methionine + demethylphylloquinone | intracellular | 2.1.1.163 | Sala_3186 | -
S-adenosyl-L-methione:demethylmenaquinone methyltransferase | H(+) + S-adenosyl-L-homocysteine + Menaquinone ⇌ S-adenosyl-L-methionine + 2-Demethylmenaquinone | intracellular | 2.1.1.163 | Sala_3186 | -
methyltransferase | H(+) + S-adenosyl-L-homocysteine + 2-Octaprenyl-3-methyl-6-methoxy-1,4-benzoquinone ⇌ S-adenosyl-L-methionine + 6-methoxy-2-octaprenyl-1,4-benzoquinone | intracellular | 2.1.1.163, 2.1.1.201 | Sala_3186 | -
R04989 | 2-methoxy-6-(all-trans-octaprenyl)phenol + dioxygen + NADPH ⇌ 6-methoxy-2-octaprenyl-1,4-benzoquinone + H2O + NADP(+) | intracellular | 1.14.13.- | Sala_2668 | -
R04984 | H(+) + H2O + NADP(+) + 2-Hexaprenyl-3-methyl-5-hydroxy-6-methoxy-1,4-benzoquinone ⇌ H(+) + dioxygen + NADPH + 2-Hexaprenyl-3-methyl-6-methoxy-1,4-benzoquinone | intracellular | 1.14.13.- | Sala_0572 | -
4-Hydroxybenzoyl-CoA hydrolase | H2O + 4-hydroxybenzoyl-CoA(4-) ⇌ H(+) + CoA + 4-hydroxybenzoate | intracellular | 3.1.2.23 | MetaCyc_GHHY_332_MONOMER or MetaCyc_GHHY_687_MONOMER or MetaCyc_GHHY_3035_MONOMER | -
Polyisopentenylpyrolinate:4-hydroxybenzoate nonaprenyltransferase | H(+) + diphosphate(3-) + 4-Hydroxy-3-polyprenylbenzoate ⇌ 4-hydroxybenzoate + all-trans-Polyprenyl diphosphate | intracellular | 2.5.1.-, 2.5.1.39 | Sala_2271 | -
all-trans-octaprenyl-diphosphate:4-hydroxybenzoate 3-octaprenyltransferase | 4-hydroxybenzoate + all-trans-Octaprenyl diphosphate ⇌ diphosphate(3-) + 4-hydroxy-3-octaprenylbenzoate | intracellular | 2.5.1.-, 2.5.1.39 | Sala_2271 | -
R05616 | all-trans-Hexaprenyl diphosphate + 4-hydroxybenzoate ⇌ diphosphate(3-) + 3-hexaprenyl-4-hydroxybenzoate | intracellular | 2.5.1.-, 2.5.1.39 | - | -
solanesyl-diphosphate:4-hydroxybenzoate nonaprenyltransferase | H(+) + diphosphate(3-) + nonaprenyl-4-hydroxybenzoate ⇌ 4-hydroxybenzoate + Solanesyl diphosphate | intracellular | 2.5.1.39 | - | -

Genes: Sala_2143, MetaCyc_GHHY_11_MONOMER, Sala_3185, MetaCyc_GHHY_3227_MONOMER, Sala_3119, MetaCyc_GHHY_3161_MONOMER, Sala_2271, Sala_3186, Sala_0572, Sala_2668, Sala_0172, Sala_2887, MetaCyc_GHHY_332_MONOMER, MetaCyc_GHHY_687_MONOMER, MetaCyc_GHHY_3035_MONOMER